AAA028G02 (celawson87/reverseEcology): One carbon pool by folate
Organism: an organism or community that the file does not name
3 reactions and 2 genes.
The model file names no subsystems; reactions are grouped by the subsystem or pathway that their identifiers have in BiGG, VMH, KEGG or MetaCyc, so a group may be only a fragment of its pathway.

reaction | equation | compartment | EC | gene rule | PMID
rxn00907_c: 5,10-methylenetetrahydrofolate:NADP+ oxidoreductase | NADP + 5-10-Methylenetetrahydrofolate <-> NADPH + 5-10-Methenyltetrahydrofolate | cytosol | 1.5.1.5 | AAA028G02_CDS_1170 and AAA028G02_CDS_1170 | -
rxn01211_c: 5,10-Methenyltetrahydrofolate 5-hydrolase(decyclizing) | H2O + 5-10-Methenyltetrahydrofolate <-> H+ + 10-Formyltetrahydrofolate | cytosol | 3.5.4.9 | AAA028G02_CDS_1170 and AAA028G02_CDS_1170 | -
rxn01653_c: 5-Formyltetrahydrofolate cyclo-ligase (ADP-forming) | ATP + 5-Formyltetrahydrofolate -> ADP + Phosphate + 5-10-Methenyltetrahydrofolate | cytosol | 6.3.3.2 | AAA028G02_CDS_1814 | -

Genes: AAA028G02_CDS_1170, AAA028G02_CDS_1814